# Carbon metabolism - Methanosarcina barkeri Fusaro
KEGG pathway mba01200
Organism: Methanosarcina barkeri Fusaro (Prokaryotes > Archaea > Methanobacteriota > Methanosarcina)
Projected from a reference pathway through KEGG orthologs, so not all of it need apply to this organism.
Class: Pathway map

Carbon metabolism is the most basic aspect of life. This map presents an overall view of central carbon metabolism, where the number of carbons is shown for each compound denoted by a circle, excluding a cofactor (CoA, CoM, THF, or THMPT) that is replaced by an asterisk. The map contains carbon utilization pathways of glycolysis (map00010), pentose phosphate pathway (map00030), and citrate cycle (map00020), and six known carbon fixation pathways (map00710 and map00720) as well as some pathways of methane metabolism (map00680). The six carbon fixation pathways are: (1) reductive pentose phosphate cycle (Calvin cycle) in plants and cyanobacteria that perform oxygenic photosynthesis, (2) reductive citrate cycle in photosynthetic green sulfur bacteria and some chemolithoautotrophs, (3) 3-hydroxypropionate bi-cycle in photosynthetic green nonsulfur bacteria, two variants of 4-hydroxybutyrate pathways in Crenarchaeota called (4) hydroxypropionate-hydroxybutyrate cycle and (5) dicarboxylate-hydroxybutyrate cycle, and (6) reductive acetyl-CoA pathway in methanogenic bacteria.

Methanogenesis, CO2 => methane (module M00567, complete in this genome):
Step 1: CO2 <=> Formylmethanofuran. Formylmethanofuran + 2 Oxidized ferredoxin + H2O <=> Methanofuran + 2 Reduced ferredoxin + CO2 + 2 H+ (R03015, EC 1.2.7.12). Catalysed by formylmethanofuran dehydrogenase subunit A: Mbar_A1289; formylmethanofuran dehydrogenase subunit B: Mbar_A1292, Mbar_A1560, Mbar_A1763, Mbar_A2922; formylmethanofuran dehydrogenase subunit C: Mbar_A1290; formylmethanofuran dehydrogenase subunit D: Mbar_A1291, Mbar_A2923; 4Fe-4S ferredoxin: Mbar_A1288, Mbar_A2588; 4Fe-4S ferredoxin: Mbar_A2921; formylmethanofuran dehydrogenase subunit E: Mbar_A0795, Mbar_A0931, Mbar_A1287.
Step 2: Formylmethanofuran => 5-Formyl-5,6,7,8-tetrahydromethanopterin. Formylmethanofuran + 5,6,7,8-Tetrahydromethanopterin <=> Methanofuran + 5-Formyl-5,6,7,8-tetrahydromethanopterin (R03390, EC 2.3.1.101). Catalysed by formylmethanofuran--tetrahydromethanopterin N-formyltransferase: Mbar_A0980.
Step 3: 5-Formyl-5,6,7,8-tetrahydromethanopterin <=> 5,10-Methenyltetrahydromethanopterin. 5,10-Methenyltetrahydromethanopterin + H2O <=> 5-Formyl-5,6,7,8-tetrahydromethanopterin + H+ (R03464, EC 3.5.4.27). Catalysed by methenyltetrahydromethanopterin cyclohydrolase: Mbar_A2233.
Step 4: 5,10-Methenyltetrahydromethanopterin => 5,10-Methylenetetrahydromethanopterin. 5,10-Methylenetetrahydromethanopterin + Coenzyme F420 + H+ <=> 5,10-Methenyltetrahydromethanopterin + Reduced coenzyme F420 (R04456, EC 1.5.98.1). Catalysed by methylenetetrahydromethanopterin dehydrogenase: Mbar_A1095.
Step 5: 5,10-Methylenetetrahydromethanopterin => 5-Methyl-5,6,7,8-tetrahydromethanopterin. 5,10-Methylenetetrahydromethanopterin + Reduced coenzyme F420 <=> 5-Methyl-5,6,7,8-tetrahydromethanopterin + Coenzyme F420 (R04464, EC 1.5.98.2). Catalysed by 5,10-methylenetetrahydromethanopterin reductase: Mbar_A0254.
Step 6: 5-Methyl-5,6,7,8-tetrahydromethanopterin + Coenzyme M => 2-(Methylthio)ethanesulfonate. 5-Methyl-5,6,7,8-tetrahydromethanopterin + Coenzyme M + 2 Sodium cation(side 1) <=> 5,6,7,8-Tetrahydromethanopterin + 2-(Methylthio)ethanesulfonate + 2 Sodium cation(side 2) (R04347, EC 7.2.1.4). Catalysed by tetrahydromethanopterin S-methyltransferase subunit A: Mbar_A0410, Mbar_A1258, Mbar_A1713, Mbar_A2073; tetrahydromethanopterin S-methyltransferase subunit B: Mbar_A1259; tetrahydromethanopterin S-methyltransferase subunit C: Mbar_A1260; tetrahydromethanopterin S-methyltransferase subunit D: Mbar_A1261; tetrahydromethanopterin S-methyltransferase subunit E: Mbar_A1262; tetrahydromethanopterin S-methyltransferase subunit F: Mbar_A1257; tetrahydromethanopterin S-methyltransferase subunit G: Mbar_A1256; tetrahydromethanopterin S-methyltransferase subunit H: Mbar_A1255, Mbar_A2072.
Step 7: 2-(Methylthio)ethanesulfonate + Coenzyme B => Methane + Coenzyme M 7-mercaptoheptanoylthreonine-phosphate heterodisulfide. Coenzyme B + 2-(Methylthio)ethanesulfonate <=> Coenzyme M 7-mercaptoheptanoylthreonine-phosphate heterodisulfide + Methane (R04541, EC 2.8.4.1). Catalysed by methyl-coenzyme M reductase alpha subunit: Mbar_A0893; methyl-coenzyme M reductase beta subunit: Mbar_A0897; methyl-coenzyme M reductase gamma subunit: Mbar_A0894.
Step 8: Coenzyme M 7-mercaptoheptanoylthreonine-phosphate heterodisulfide => Coenzyme B + Coenzyme M. Coenzyme B + Coenzyme M + 2 Oxidized ferredoxin <=> Coenzyme M 7-mercaptoheptanoylthreonine-phosphate heterodisulfide + 2 Reduced ferredoxin + 2 H+ (R11931, EC 1.8.7.3). Catalysed by heterodisulfide reductase subunit A2: Mbar_A2589; heterodisulfide reductase subunit B2: Mbar_A0639; heterodisulfide reductase subunit C2: Mbar_A0640; heterodisulfide reductase subunit A1: Mbar_A1952; heterodisulfide reductase subunit B1: Mbar_A1954; heterodisulfide reductase subunit C1: Mbar_A1953. Alternatively: Coenzyme M 7-mercaptoheptanoylthreonine-phosphate heterodisulfide + Dihydromethanophenazine <=> Coenzyme B + Coenzyme M + Methanophenazine (R04540, EC 1.8.98.1). Catalysed by heterodisulfide reductase subunit D: Mbar_A1599; heterodisulfide reductase subunit E: Mbar_A1598. Alternatively: Coenzyme B + Coenzyme M + 2 Coenzyme F420 + 2 Reduced ferredoxin + 2 H+ <=> Coenzyme M 7-mercaptoheptanoylthreonine-phosphate heterodisulfide + 2 Reduced coenzyme F420 + 2 Oxidized ferredoxin (R11928, EC 1.8.98.4). Catalysed by heterodisulfide reductase subunit A2: Mbar_A2589; heterodisulfide reductase subunit B2: Mbar_A0639; heterodisulfide reductase subunit C2: Mbar_A0640. Alternatively: Coenzyme B + Coenzyme M + 2 Reduced ferredoxin + 2 H+ <=> Coenzyme M 7-mercaptoheptanoylthreonine-phosphate heterodisulfide + 2 Oxidized ferredoxin + 2 Hydrogen (R11943, EC 1.8.98.5). Catalysed by heterodisulfide reductase subunit A2: Mbar_A2589; heterodisulfide reductase subunit B2: Mbar_A0639; heterodisulfide reductase subunit C2: Mbar_A0640. Alternatively: Coenzyme B + Coenzyme M + 2 Reduced ferredoxin + 2 CO2 + 2 H+ <=> Coenzyme M 7-mercaptoheptanoylthreonine-phosphate heterodisulfide + 2 Oxidized ferredoxin + 2 Formate (R11944, EC 1.8.98.6). Catalysed by formate dehydrogenase (coenzyme F420) beta subunit: Mbar_A1562; heterodisulfide reductase subunit A2: Mbar_A2589; heterodisulfide reductase subunit B2: Mbar_A0639; heterodisulfide reductase subunit C2: Mbar_A0640; formate dehydrogenase (coenzyme F420) alpha subunit: Mbar_A1561.

Methanogenesis, acetate => methane (module M00357, complete in this genome):
Step 1: Acetate <=> Acetyl phosphate. ATP + Acetate <=> ADP + Acetyl phosphate (R00315, EC 2.7.2.1). Catalysed by acetate kinase: Mbar_A1820.
Step 2: Acetyl phosphate <=> Acetyl-CoA. Acetyl-CoA + Orthophosphate <=> CoA + Acetyl phosphate (R00230, EC 2.3.1.8). Catalysed by phosphate acetyltransferase: Mbar_A1821.
  Alternative to steps 1-2: Acetate => Acetyl-CoA. ATP + Acetate + CoA <=> AMP + Diphosphate + Acetyl-CoA (R00235, EC 6.2.1.1). Catalysed by acetyl-CoA synthetase: Mbar_A2172.
Step 3: Acetyl-CoA => 5-Methyl-5,6,7,8-tetrahydromethanopterin. Acetyl-CoA + 5,6,7,8-Tetrahydromethanopterin <=> CoA + 5-Methyl-5,6,7,8-tetrahydromethanopterin + CO (R09096). Catalysed by acetyl-CoA decarbonylase/synthase, CODH/ACS complex subunit beta: Mbar_A0202, Mbar_A0432; acetyl-CoA decarbonylase/synthase, CODH/ACS complex subunit delta: Mbar_A0200, Mbar_A0430; acetyl-CoA decarbonylase/synthase, CODH/ACS complex subunit gamma: Mbar_A0199, Mbar_A0429.
Step 4: 5-Methyl-5,6,7,8-tetrahydromethanopterin + Coenzyme M => 2-(Methylthio)ethanesulfonate. Reaction R04347 (Mbar_A0410, Mbar_A1258, Mbar_A1713, Mbar_A2073, Mbar_A1259, Mbar_A1260, Mbar_A1261, Mbar_A1262, Mbar_A1257, Mbar_A1256, Mbar_A1255, Mbar_A2072), as in step 6 of module M00567.
Step 5: 2-(Methylthio)ethanesulfonate + Coenzyme B => Methane + Coenzyme M 7-mercaptoheptanoylthreonine-phosphate heterodisulfide. Reaction R04541 (Mbar_A0893, Mbar_A0897, Mbar_A0894), as in step 7 of module M00567.
Step 6: Coenzyme M 7-mercaptoheptanoylthreonine-phosphate heterodisulfide => Coenzyme B + Coenzyme M. Reaction R11931 (Mbar_A2589, Mbar_A0639, Mbar_A0640, Mbar_A1952, Mbar_A1954, Mbar_A1953), as in step 8 of module M00567. Alternatively: Reaction R04540 (Mbar_A1599, Mbar_A1598), as in step 8 of module M00567. Alternatively: Reaction R11928 (Mbar_A2589, Mbar_A0639, Mbar_A0640), as in step 8 of module M00567. Alternatively: Reaction R11943 (Mbar_A2589, Mbar_A0639, Mbar_A0640), as in step 8 of module M00567. Alternatively: Reaction R11944 (Mbar_A1562, Mbar_A2589, Mbar_A0639, Mbar_A0640, Mbar_A1561), as in step 8 of module M00567.

Glycolysis (Embden-Meyerhof pathway), glucose => pyruvate (module M00001, complete in this genome):
Step 1: alpha-D-Glucose => alpha-D-Glucose 6-phosphate. alpha-D-Glucose + ADP <=> alpha-D-Glucose 6-phosphate + AMP (R09085, EC 2.7.1.147). Catalysed by ADP-dependent phosphofructokinase/glucokinase: Mbar_A2004, Mbar_A2005.
Step 2: alpha-D-Glucose 6-phosphate <=> D-Fructose 6-phosphate (R13199, EC 5.3.1.9). Catalysed by glucose-6-phosphate isomerase, archaeal: Mbar_A1750.
Step 3: D-Fructose 6-phosphate => D-Fructose 1,6-bisphosphate. ADP + D-Fructose 6-phosphate <=> AMP + D-Fructose 1,6-bisphosphate (R05805, EC 2.7.1.146). Catalysed by ADP-dependent phosphofructokinase/glucokinase: Mbar_A2004, Mbar_A2005.
Step 4: D-Fructose 1,6-bisphosphate <=> Glycerone phosphate + D-Glyceraldehyde 3-phosphate (R01068, EC 4.1.2.13). Catalysed by fructose-bisphosphate aldolase / 6-deoxy-5-ketofructose 1-phosphate synthase: Mbar_A0176, Mbar_A2224; fructose-bisphosphate aldolase / 2-amino-3,7-dideoxy-D-threo-hept-6-ulosonate synthase: Mbar_A0753, Mbar_A0920.
Step 5: Glycerone phosphate <=> D-Glyceraldehyde 3-phosphate. D-Glyceraldehyde 3-phosphate <=> Glycerone phosphate (R01015, EC 5.3.1.1). Catalysed by triosephosphate isomerase (TIM): Mbar_A0934.
Step 6: D-Glyceraldehyde 3-phosphate <=> 3-Phospho-D-glyceroyl phosphate. D-Glyceraldehyde 3-phosphate + Orthophosphate + NAD+ <=> 3-Phospho-D-glyceroyl phosphate + NADH + H+ (R01061, EC 1.2.1.59). Catalysed by glyceraldehyde-3-phosphate dehydrogenase (NAD(P)+) (phosphorylating): Mbar_A2189, Mbar_A3564. Alternatively: D-Glyceraldehyde 3-phosphate + Orthophosphate + NADP+ <=> 3-Phospho-D-glyceroyl phosphate + NADPH + H+ (R01063, EC 1.2.1.59). Catalysed by glyceraldehyde-3-phosphate dehydrogenase (NAD(P)+) (phosphorylating): Mbar_A2189, Mbar_A3564.
Step 7: 3-Phospho-D-glyceroyl phosphate <=> 3-Phospho-D-glycerate. ATP + 3-Phospho-D-glycerate <=> ADP + 3-Phospho-D-glyceroyl phosphate (R01512, EC 2.7.2.3). Catalysed by phosphoglycerate kinase: Mbar_A1808, Mbar_A3562.
Step 8: 3-Phospho-D-glycerate <=> 2-Phospho-D-glycerate. 2-Phospho-D-glycerate <=> 3-Phospho-D-glycerate (R01518, EC 5.4.2.11, 5.4.2.12). Catalysed by 2,3-bisphosphoglycerate-dependent phosphoglycerate mutase: Mbar_A2961; 2,3-bisphosphoglycerate-independent phosphoglycerate mutase: Mbar_A1223, Mbar_A2222; 2,3-bisphosphoglycerate-independent phosphoglycerate mutase: Mbar_A0860.
Step 9: 2-Phospho-D-glycerate <=> Phosphoenolpyruvate. 2-Phospho-D-glycerate <=> Phosphoenolpyruvate + H2O (R00658, EC 4.2.1.11). Catalysed by enolase 1/2/3: Mbar_A2850.
Step 10: Phosphoenolpyruvate => Pyruvate. ATP + Pyruvate <=> ADP + Phosphoenolpyruvate (R00200, EC 2.7.1.40). Catalysed by pyruvate kinase: Mbar_A0175.

Methanogenesis, methylamine/dimethylamine/trimethylamine => methane (module M00563, complete in this genome):
Step 1: Methylamine => 2-(Methylthio)ethanesulfonate. Methylamine + Coenzyme M <=> Ammonia + 2-(Methylthio)ethanesulfonate (R09998, EC 2.1.1.247, 2.1.1.248). Catalysed by [methyl-Co(III) methylamine-specific corrinoid protein]:coenzyme M methyltransferase: Mbar_A0841; methylamine---corrinoid protein Co-methyltransferase: Mbar_A0843, Mbar_A0846; monomethylamine corrinoid protein: Mbar_A0842, Mbar_A0845, Mbar_A3634.
Step 2: New starting compound: Dimethylamine => 2-(Methylthio)ethanesulfonate. Dimethylamine + Coenzyme M <=> 2-(Methylthio)ethanesulfonate + Methylamine (R09999, EC 2.1.1.247). Catalysed by [methyl-Co(III) methylamine-specific corrinoid protein]:coenzyme M methyltransferase: Mbar_A0841; dimethylamine corrinoid protein: Mbar_A1501, Mbar_A3604.
Step 3: New starting compound: Trimethylamine => 2-(Methylthio)ethanesulfonate. Trimethylamine + Coenzyme M <=> 2-(Methylthio)ethanesulfonate + Dimethylamine (R09124, EC 2.1.1.247). Catalysed by [methyl-Co(III) methylamine-specific corrinoid protein]:coenzyme M methyltransferase: Mbar_A0841; trimethylamine corrinoid protein: Mbar_A1503, Mbar_A2142.
Step 4: 2-(Methylthio)ethanesulfonate + Coenzyme B => Methane + Coenzyme M 7-mercaptoheptanoylthreonine-phosphate heterodisulfide. Reaction R04541 (Mbar_A0893, Mbar_A0897, Mbar_A0894), as in step 7 of module M00567.
Step 5: Coenzyme M 7-mercaptoheptanoylthreonine-phosphate heterodisulfide => Coenzyme B. Reaction R11931 (Mbar_A2589, Mbar_A0639, Mbar_A0640, Mbar_A1952, Mbar_A1954, Mbar_A1953), as in step 8 of module M00567. Alternatively: Reaction R04540 (Mbar_A1599, Mbar_A1598), as in step 8 of module M00567. Alternatively: Reaction R11928 (Mbar_A2589, Mbar_A0639, Mbar_A0640), as in step 8 of module M00567. Alternatively: Reaction R11943 (Mbar_A2589, Mbar_A0639, Mbar_A0640), as in step 8 of module M00567. Alternatively: Reaction R11944 (Mbar_A1562, Mbar_A2589, Mbar_A0639, Mbar_A0640, Mbar_A1561), as in step 8 of module M00567.

Serine biosynthesis, glycerate-3P => serine (module M00020, complete in this genome):
Step 1: 3-Phospho-D-glycerate => 3-Phosphonooxypyruvate. 3-Phospho-D-glycerate + NAD+ <=> 3-Phosphonooxypyruvate + NADH + H+ (R01513, EC 1.1.1.95). Catalysed by D-3-phosphoglycerate dehydrogenase / 2-oxoglutarate reductase: Mbar_A1431.
Step 2: 3-Phosphonooxypyruvate => O-Phospho-L-serine. O-Phospho-L-serine + 2-Oxoglutarate <=> 3-Phosphonooxypyruvate + L-Glutamate (R04173, EC 2.6.1.52). Catalysed by phosphoserine aminotransferase: Mbar_A1294.
Step 3: O-Phospho-L-serine => L-Serine. O-Phospho-L-serine + H2O <=> L-Serine + Orthophosphate (R00582, EC 3.1.3.3). Catalysed by phosphoserine phosphatase: Mbar_A1094.

Citrate cycle, first carbon oxidation, oxaloacetate => 2-oxoglutarate (module M00010, complete in this genome):
Step 1: Oxaloacetate + Acetyl-CoA <=> Citrate. Citrate + CoA <=> Acetyl-CoA + H2O + Oxaloacetate (R00351, EC 2.3.3.1, 2.3.3.3). Catalysed by citrate synthase: Mbar_A0715; citrate (Re)-synthase: Mbar_A0624.
Step 2: Citrate => Isocitrate. Citrate <=> cis-Aconitate + H2O (R01325, EC 4.2.1.3). Catalysed by aconitate hydratase A / 2-methylisocitrate dehydratase: Mbar_A0714. Then: Isocitrate <=> cis-Aconitate + H2O (R01900, EC 4.2.1.3). Catalysed by aconitate hydratase A / 2-methylisocitrate dehydratase: Mbar_A0714. Alternatively: Citrate <=> Isocitrate (R01324, EC 4.2.1.3). Catalysed by aconitate hydratase A / 2-methylisocitrate dehydratase: Mbar_A0714.
Step 3: Isocitrate <=> 2-Oxoglutarate. Isocitrate + NAD+ <=> 2-Oxoglutarate + CO2 + NADH + H+ (R00709, EC 1.1.1.41). Catalysed by isocitrate dehydrogenase (NAD+): Mbar_A0623.

Acetyl-CoA pathway, CO2 => acetyl-CoA (module M00422, complete in this genome):
Step 1: CO2 <=> CO. CO + H2O + 2 Oxidized ferredoxin <=> CO2 + 2 Reduced ferredoxin + 2 H+ (R07157, EC 1.2.7.4). Catalysed by anaerobic carbon-monoxide dehydrogenase, CODH/ACS complex subunit alpha: Mbar_A0204, Mbar_A0434; anaerobic carbon-monoxide dehydrogenase, CODH/ACS complex subunit epsilon: Mbar_A0203, Mbar_A0433; anaerobic carbon-monoxide dehydrogenase iron sulfur subunit: Mbar_A3526; anaerobic carbon-monoxide dehydrogenase catalytic subunit: Mbar_A3525, Mbar_A3717.
Step 2: CO => Acetyl-CoA. Reaction R09096 (Mbar_A0202, Mbar_A0432, Mbar_A0200, Mbar_A0430, Mbar_A0199, Mbar_A0429), as in step 3 of module M00357. Alternatively: Acetyl-CoA + Tetrahydrosarcinapterin <=> CoA + 5-Methyl-H4SPT + CO (R10219). Catalysed by acetyl-CoA decarbonylase/synthase, CODH/ACS complex subunit beta: Mbar_A0202, Mbar_A0432; acetyl-CoA decarbonylase/synthase, CODH/ACS complex subunit delta: Mbar_A0200, Mbar_A0430; acetyl-CoA decarbonylase/synthase, CODH/ACS complex subunit gamma: Mbar_A0199, Mbar_A0429.

Pentose phosphate pathway, archaea, fructose-6P => ribose-5P (module M00580, complete in this genome):
Step 1: D-Fructose 6-phosphate <=> D-arabino-Hex-3-ulose 6-phosphate. D-arabino-Hex-3-ulose 6-phosphate <=> D-Fructose 6-phosphate (R05339, EC 5.3.1.27). Catalysed by 6-phospho-3-hexuloisomerase: Mbar_A3132; 3-hexulose-6-phosphate synthase / 6-phospho-3-hexuloisomerase: Mbar_A1170.
Step 2: D-arabino-Hex-3-ulose 6-phosphate <=> D-Ribulose 5-phosphate. D-Ribulose 5-phosphate + Formaldehyde <=> D-arabino-Hex-3-ulose 6-phosphate (R05338, EC 4.1.2.43). Catalysed by bifunctional enzyme Fae/Hps: Mbar_A0935; 3-hexulose-6-phosphate synthase / 6-phospho-3-hexuloisomerase: Mbar_A1170.
Step 3: D-Ribulose 5-phosphate <=> D-Ribose 5-phosphate. D-Ribose 5-phosphate <=> D-Ribulose 5-phosphate (R01056, EC 5.3.1.6). Catalysed by ribose 5-phosphate isomerase A: Mbar_A3172.

Cysteine biosynthesis, serine => cysteine (module M00021, complete in this genome):
Step 1: L-Serine => O-Acetyl-L-serine. L-Serine + Acetyl-CoA <=> O-Acetyl-L-serine + CoA (R00586, EC 2.3.1.30). Catalysed by serine O-acetyltransferase: Mbar_A0476, Mbar_A1106, Mbar_A2421.
Step 2: O-Acetyl-L-serine + Hydrogen sulfide => L-Cysteine. O-Acetyl-L-serine + Hydrogen sulfide <=> L-Cysteine + Acetate (R00897, EC 2.5.1.47). Catalysed by cysteine synthase: Mbar_A2422.

CAM (Crassulacean acid metabolism), dark (module M00168, complete in this genome):
Step 1: Phosphoenolpyruvate + CO2 => Oxaloacetate. Orthophosphate + Oxaloacetate <=> H2O + Phosphoenolpyruvate + CO2 (R00345, EC 4.1.1.31). Catalysed by phosphoenolpyruvate carboxylase: Mbar_A2632.
Step 2: Oxaloacetate <=> (S)-Malate. (S)-Malate + NAD+ <=> Oxaloacetate + NADH + H+ (R00342, EC 1.1.1.37). Catalysed by malate dehydrogenase: Mbar_A1748.

Reductive pentose phosphate cycle (Calvin cycle) (module M00165, partly present):
Step 1: CO2 + D-Ribulose 1,5-bisphosphate => 3-Phospho-D-glycerate. D-Ribulose 1,5-bisphosphate + CO2 + H2O <=> 2 3-Phospho-D-glycerate (R00024, EC 4.1.1.39). Catalysed by ribulose-bisphosphate carboxylase large chain: Mbar_A0902.
Step 2: 3-Phospho-D-glycerate <=> 3-Phospho-D-glyceroyl phosphate. Reaction R01512 (Mbar_A1808, Mbar_A3562), as in step 7 of module M00001.
Step 3: 3-Phospho-D-glyceroyl phosphate <=> D-Glyceraldehyde 3-phosphate. Reaction R01061 (Mbar_A2189, Mbar_A3564), as in step 6 of module M00001. Alternatively: Reaction R01063 (Mbar_A2189, Mbar_A3564), as in step 6 of module M00001.
Step 4: D-Glyceraldehyde 3-phosphate <=> Glycerone phosphate. Reaction R01015 (Mbar_A0934), as in step 5 of module M00001.
Step 5: D-Glyceraldehyde 3-phosphate + Glycerone phosphate <=> D-Fructose 1,6-bisphosphate. Reaction R01068 (Mbar_A0176, Mbar_A2224, Mbar_A0753, Mbar_A0920), as in step 4 of module M00001.
Step 6: D-Fructose 1,6-bisphosphate => D-Fructose 6-phosphate. D-Fructose 1,6-bisphosphate + H2O <=> D-Fructose 6-phosphate + Orthophosphate (R00762, EC 3.1.3.11). Catalysed by fructose-1,6-bisphosphatase II: Mbar_A1836.
Step 7: D-Fructose 6-phosphate + D-Glyceraldehyde 3-phosphate <=> D-Erythrose 4-phosphate + D-Xylulose 5-phosphate. Reaction R01067. No gene is listed for this step.
Step 8: D-Erythrose 4-phosphate + Glycerone phosphate => Sedoheptulose 1,7-bisphosphate. Reaction R01829. No gene is listed for this step.
Step 9: From the product of step 7: D-Erythrose 4-phosphate + D-Fructose 6-phosphate <=> Sedoheptulose 7-phosphate + D-Glyceraldehyde 3-phosphate. Reaction R08575. No gene is listed for this step.
Step 10: From the product of step 8: Sedoheptulose 1,7-bisphosphate => Sedoheptulose 7-phosphate. Reaction R01845. No gene is listed for this step.
Step 11: Sedoheptulose 7-phosphate + D-Glyceraldehyde 3-phosphate <=> D-Ribose 5-phosphate + D-Xylulose 5-phosphate. Reaction R01641. No gene is listed for this step.
Step 12: D-Ribose 5-phosphate <=> D-Ribulose 5-phosphate. Reaction R01056 (Mbar_A3172), as in step 3 of module M00580.
Step 13: From the product of step 11: D-Xylulose 5-phosphate <=> D-Ribulose 5-phosphate. Reaction R01529. No gene is listed for this step.
Step 14: D-Ribulose 5-phosphate => D-Ribulose 1,5-bisphosphate. Reaction R01523. No gene is listed for this step.

Citrate cycle (TCA cycle, Krebs cycle) (module M00009, partly present):
Step 1: Acetyl-CoA + Oxaloacetate <=> Citrate. Reaction R00351 (Mbar_A0715, Mbar_A0624), as in step 1 of module M00010.
Step 2: Citrate => Isocitrate. Reaction R01325 (Mbar_A0714), as in step 2 of module M00010. Then: Reaction R01900 (Mbar_A0714), as in step 2 of module M00010. Alternatively: Reaction R01324 (Mbar_A0714), as in step 2 of module M00010.
Step 3: Isocitrate <=> 2-Oxoglutarate. Reaction R00709 (Mbar_A0623), as in step 3 of module M00010.
Step 4: 2-Oxoglutarate + Enzyme N6-(lipoyl)lysine => [Dihydrolipoyllysine-residue succinyltransferase] S-succinyldihydrolipoyllysine. Reaction R00621 then R03316 or R01700. No gene is listed for this step.
Step 5: [Dihydrolipoyllysine-residue succinyltransferase] S-succinyldihydrolipoyllysine => Succinyl-CoA + Enzyme N6-(dihydrolipoyl)lysine. Reaction R02570. No gene is listed for this step.
Step 6: Enzyme N6-(dihydrolipoyl)lysine => Enzyme N6-(lipoyl)lysine. Reaction R07618. No gene is listed for this step.
  Alternative to steps 4-5: 2-Oxoglutarate <=> Succinyl-CoA. 2 Reduced ferredoxin + Succinyl-CoA + CO2 + 2 H+ <=> 2 Oxidized ferredoxin + 2-Oxoglutarate + CoA (R01197, EC 1.2.7.11, 1.2.7.3). Catalysed by 2-oxoglutarate/2-oxoacid ferredoxin oxidoreductase subunit alpha: Mbar_A2214; 2-oxoglutarate/2-oxoacid ferredoxin oxidoreductase subunit beta: Mbar_A2215.
Step 7: Succinyl-CoA <=> Succinate. Reaction R00405 or R00432 or R00727 or R10343. No gene is listed for this step.
Step 8: Succinate <=> Fumarate. Reaction R02164. No gene is listed for this step.
Step 9: Fumarate <=> (S)-Malate. (S)-Malate <=> Fumarate + H2O (R01082, EC 4.2.1.2). Catalysed by fumarate hydratase subunit alpha: Mbar_A2418; fumarate hydratase subunit beta: Mbar_A2417; fumarate hydratase, class II: Mbar_A0425.
Step 10: (S)-Malate <=> Oxaloacetate. Reaction R00342 (Mbar_A1748), as in step 2 of module M00168.

Further reactions:
  Acetoacetyl-CoA <=> Acetyl-CoA. 2 Acetyl-CoA <=> CoA + Acetoacetyl-CoA (R00238, EC 2.3.1.9). Catalysed by acetyl-CoA C-acetyltransferase: Mbar_A0550.
  Acetyl-CoA <=> Pyruvate. 2 Reduced ferredoxin + Acetyl-CoA + CO2 + 2 H+ <=> 2 Oxidized ferredoxin + Pyruvate + CoA (R01196, EC 1.2.7.1, 1.2.7.11). Catalysed by pyruvate ferredoxin oxidoreductase alpha subunit: Mbar_A1000; pyruvate ferredoxin oxidoreductase beta subunit: Mbar_A0999, Mbar_A3180; pyruvate ferredoxin oxidoreductase delta subunit: Mbar_A1001; pyruvate ferredoxin oxidoreductase gamma subunit: Mbar_A1002; 2-oxoglutarate/2-oxoacid ferredoxin oxidoreductase subunit alpha: Mbar_A2214; 2-oxoglutarate/2-oxoacid ferredoxin oxidoreductase subunit beta: Mbar_A2215.
  Pyruvate => Phosphoenolpyruvate. ATP + Pyruvate + H2O <=> AMP + Phosphoenolpyruvate + Orthophosphate (R00199, EC 2.7.9.2). Catalysed by pyruvate, water dikinase: Mbar_A2223, Mbar_A3094.
  Pyruvate => Phosphoenolpyruvate. ATP + Pyruvate + Orthophosphate <=> AMP + Phosphoenolpyruvate + Diphosphate (R00206, EC 2.7.9.1). Catalysed by pyruvate, orthophosphate dikinase: Mbar_A1396.
  D-Ribulose 1,5-bisphosphate => 2-Phosphoglycolate + 3-Phospho-D-glycerate. D-Ribulose 1,5-bisphosphate + Oxygen <=> 3-Phospho-D-glycerate + 2-Phosphoglycolate (R03140, EC 4.1.1.39). Catalysed by ribulose-bisphosphate carboxylase large chain: Mbar_A0902.
  Hydrogen peroxide => Oxygen. 2 Hydrogen peroxide <=> Oxygen + 2 H2O (R00009, EC 1.11.1.6). Catalysed by catalase: Mbar_A0814.
  Glycine => L-Serine. 5,10-Methylenetetrahydrofolate + Glycine + H2O <=> Tetrahydrofolate + L-Serine (R00945, EC 2.1.2.1). Catalysed by glycine hydroxymethyltransferase: Mbar_A2316.
  (S)-Malate <=> Pyruvate. (S)-Malate + NAD+ <=> Pyruvate + CO2 + NADH + H+ (R00214, EC 1.1.1.38). Catalysed by malate dehydrogenase (oxaloacetate-decarboxylating): Mbar_A3045.
  10-Formyltetrahydrofolate => 5,10-Methenyltetrahydrofolate. 5,10-Methenyltetrahydrofolate + H2O <=> 10-Formyltetrahydrofolate + H+ (R01655, EC 3.5.4.9). Catalysed by methylenetetrahydrofolate dehydrogenase (NADP+) / methenyltetrahydrofolate cyclohydrolase: Mbar_A2315.
  5,10-Methenyltetrahydrofolate => 5,10-Methylenetetrahydrofolate. 5,10-Methylenetetrahydrofolate + NADP+ <=> 5,10-Methenyltetrahydrofolate + NADPH (R01220, EC 1.5.1.5). Catalysed by methylenetetrahydrofolate dehydrogenase (NADP+) / methenyltetrahydrofolate cyclohydrolase: Mbar_A2315.
  5,10-Methylenetetrahydrofolate => 5-Methyltetrahydrofolate. 5-Methyltetrahydrofolate + NAD+ <=> 5,10-Methylenetetrahydrofolate + NADH + H+ (R07168, EC 1.5.1.54). Catalysed by methylenetetrahydrofolate reductase (NADH): Mbar_A2312.
  5-Methyltetrahydrofolate + CO => Acetyl-CoA + Tetrahydrofolate. Tetrahydrofolate + Acetyl-CoA <=> 5-Methyltetrahydrofolate + CoA + CO (R10243, EC 2.1.1.258, 2.3.1.169). Catalysed by acetyl-CoA decarbonylase/synthase, CODH/ACS complex subunit delta: Mbar_A0200, Mbar_A0430; acetyl-CoA decarbonylase/synthase, CODH/ACS complex subunit gamma: Mbar_A0199, Mbar_A0429.
  Methanol => 2-(Methylthio)ethanesulfonate. Methanol + Coenzyme M <=> 2-(Methylthio)ethanesulfonate + H2O (R09098, EC 2.1.1.246, 2.1.1.90). Catalysed by methanol---5-hydroxybenzimidazolylcobamide Co-methyltransferase: Mbar_A0741, Mbar_A1064, Mbar_A3638; [methyl-Co(III) methanol/glycine betaine-specific corrinoid protein]:coenzyme M methyltransferase: Mbar_A1054, Mbar_A1688, Mbar_A3639; methanol corrinoid protein: Mbar_A0740, Mbar_A1063, Mbar_A3637.
  D-Ribose 5-phosphate <=> 5-Phospho-alpha-D-ribose 1-diphosphate. ATP + D-Ribose 5-phosphate <=> AMP + 5-Phospho-alpha-D-ribose 1-diphosphate (R01049, EC 2.7.6.1). Catalysed by ribose-phosphate pyrophosphokinase: Mbar_A0363.
  2-Oxoglutarate <=> L-Glutamate. L-Glutamate + NADP+ + H2O <=> 2-Oxoglutarate + Ammonia + NADPH + H+ (R00248, EC 1.4.1.3). Catalysed by glutamate dehydrogenase (NAD(P)+): Mbar_A2938.
  (Z)-But-2-ene-1,2,3-tricarboxylate <=> (2S,3R)-3-Hydroxybutane-1,2,3-tricarboxylate. (2S,3R)-3-Hydroxybutane-1,2,3-tricarboxylate <=> (Z)-But-2-ene-1,2,3-tricarboxylate + H2O (R04425, EC 4.2.1.99). Catalysed by aconitate hydratase A / 2-methylisocitrate dehydratase: Mbar_A0714.
  D-Glyceraldehyde => D-Glycerate. D-Glyceraldehyde + H2O + Oxidized ferredoxin <=> D-Glycerate + H+ + Reduced ferredoxin (R08571, EC 1.2.7.5). Catalysed by aldehyde:ferredoxin oxidoreductase: Mbar_A0696.
  alpha-D-Glucose 6-phosphate <=> beta-D-Fructose 6-phosphate (R02740, EC 5.3.1.9). Catalysed by glucose-6-phosphate isomerase, archaeal: Mbar_A1750.
  Formylmethanofuran => Formate. Formylmethanofuran + H2O <=> Formate + Methanofuran (R08060, EC 1.2.7.12). Catalysed by formylmethanofuran dehydrogenase subunit A: Mbar_A1289; formylmethanofuran dehydrogenase subunit B: Mbar_A1292, Mbar_A1560, Mbar_A1763, Mbar_A2922; formylmethanofuran dehydrogenase subunit C: Mbar_A1290; formylmethanofuran dehydrogenase subunit D: Mbar_A1291, Mbar_A2923; 4Fe-4S ferredoxin: Mbar_A1288, Mbar_A2588; 4Fe-4S ferredoxin: Mbar_A2921; formylmethanofuran dehydrogenase subunit E: Mbar_A0795, Mbar_A0931, Mbar_A1287.
  Formate => CO2. Formate + Coenzyme F420 <=> CO2 + Reduced coenzyme F420 (R10797, EC 1.17.98.3). Catalysed by formate dehydrogenase (coenzyme F420) beta subunit: Mbar_A1562; formate dehydrogenase (coenzyme F420) alpha subunit: Mbar_A1561.
  Links Coenzyme M + 5-Methyl-H4SPT and 2-(Methylthio)ethanesulfonate + Tetrahydrosarcinapterin. 5-Methyl-H4SPT + Coenzyme M + 2 Sodium cation(side 1) <=> Tetrahydrosarcinapterin + 2-(Methylthio)ethanesulfonate + 2 Sodium cation(side 2) (R12291, EC 7.2.1.4). Catalysed by tetrahydromethanopterin S-methyltransferase subunit A: Mbar_A0410, Mbar_A1258, Mbar_A1713, Mbar_A2073; tetrahydromethanopterin S-methyltransferase subunit B: Mbar_A1259; tetrahydromethanopterin S-methyltransferase subunit C: Mbar_A1260; tetrahydromethanopterin S-methyltransferase subunit D: Mbar_A1261; tetrahydromethanopterin S-methyltransferase subunit E: Mbar_A1262; tetrahydromethanopterin S-methyltransferase subunit F: Mbar_A1257; tetrahydromethanopterin S-methyltransferase subunit G: Mbar_A1256; tetrahydromethanopterin S-methyltransferase subunit H: Mbar_A1255, Mbar_A2072.
  Formaldehyde => Formate. Formaldehyde + NAD+ + H2O <=> Formate + NADH + H+ (R00604, EC 1.2.1.46). Catalysed by glutathione-independent formaldehyde dehydrogenase: Mbar_A0774.
  Formaldehyde => 5,10-Methylenetetrahydromethanopterin. 5,6,7,8-Tetrahydromethanopterin + Formaldehyde <=> 5,10-Methylenetetrahydromethanopterin + H2O (R08058, EC 4.2.1.147). Catalysed by 5,6,7,8-tetrahydromethanopterin hydro-lyase: Mbar_A2060; bifunctional enzyme Fae/Hps: Mbar_A0935.

Modules complete in this genome:
  Serine biosynthesis, glycerate-3P => serine (M00020)
  Cysteine biosynthesis, serine => cysteine (M00021)
  Methanogenesis, methanol => methane (M00356)
  Methanogenesis, acetate => methane (M00357)
  Citrate cycle, first carbon oxidation, oxaloacetate => 2-oxoglutarate (M00010)
  Glycolysis, core module involving three-carbon compounds (M00002)
  PRPP biosynthesis, ribose-5P => PRPP (M00005)
  Glycolysis (Embden-Meyerhof pathway), glucose => pyruvate (M00001)
  Acetyl-CoA pathway, CO2 => acetyl-CoA (M00422)
  Methanogenesis, methylamine/dimethylamine/trimethylamine => methane (M00563)
  Methanogenesis, CO2 => methane (M00567)
  Phosphate acetyltransferase-acetate kinase pathway, acetyl-CoA => acetate (M00579)
  Pentose phosphate pathway, archaea, fructose-6P => ribose-5P (M00580)
  CAM (Crassulacean acid metabolism), dark (M00168)
  Pyruvate oxidation, pyruvate => acetyl-CoA (M00307)
